A KEGG organism pathway
Organism: Clostridioides difficile R20291 (Prokaryotes > Bacteria > Clostridia > Clostridioides)
Genes are placed on KEGG's reference pathway by orthology. The organism may not use every step.

Interactions and regulation (reference wiring, genes placed by orthology)
- Key: -> activation, -| inhibition, => induced expression, =| repressed expression, --- binding, -+- dissociation, ..> indirect effect, -/- lost interaction, ... state change.
- CDR20291_2296 [acrA] --- CDR20291_2297 [acrB]
- dltD --- dltB
- dltC --- D-Alanine

Genes
- cwlD (CDR20291_0104): germination-specific N-acetylmuramoyl-L-alanine amidase [K01448; EC 3.5.1.28]
- CDR20291_0715: putative N-acetylmuramoyl-L-alanine amidase [K01448; EC 3.5.1.28]
- CDR20291_1463: n-acetylmuramoyl-l-alanine amidase (cell wall hydrolase) region relative to most database matches fragment [K01448; EC 3.5.1.28]
- CDR20291_1818: putative phage-related cell wall hydrolase (endolysin) [K01448; EC 3.5.1.28]
- CDR20291_2089: N-acetylmuramoyl-L-alanine amidase (cell wall hydrolase) [K01448; EC 3.5.1.28]
- CDR20291_2649: putative N-acetylmuramoyl-L-alanine amidase [K01448; EC 3.5.1.28]
- CDR20291_2672: cell surface protein [K01448; EC 3.5.1.28]
- CDR20291_2296: putative lipoprotein [K03585]
- CDR20291_2297: putative multidrug efflux pump, membrane protein [K18138]
- dltA (CDR20291_2744): D-alanine--poly(phosphoribitol) ligase subunit 1 (D-alanine-activating enzyme) [K03367; EC 6.1.1.13]
- dltB (CDR20291_2743): D-alanyl transferase [K03739]
- dltC (CDR20291_2742): D-alanine--poly(phosphoribitol) ligase subunit 2 (D-alanyl carrier protein) [K14188; EC 6.1.1.13]
- dltD (CDR20291_2745): putative D-alanine transferase [K03740]

Name of this pathway: Cationic antimicrobial peptide (CAMP) resistance - Clostridioides difficile R20291
KEGG pathway cdl01503
Class: Human Diseases > Drug resistance: antimicrobial
